One subsystem of Bifidobacterium_35 (cgj-tang/MAMBO_MCMC_run), a genome-scale metabolic model of an organism or community that the file does not name: 11 reactions and 15 genes.
The model file names no subsystems; reactions are grouped by the subsystem or pathway that their identifiers have in BiGG, VMH, KEGG or MetaCyc, so a group may be only a fragment of its pathway.

1. Sucrose:orthophosphate alpha-D-glucosyltransferase, EC 2.4.1.7
   Phosphate + H+ + Sucrose <=> D-Fructose + Glucose-1-phosphate  (cytosol_0)
   Genes: (kb|g.26897.CDS.1768) or (kb|g.26897.CDS.492)

2. Sucrose 6-phosphate fructohydrolase, EC 3.2.1.26
   H2O + 6-Phosphosucrose <=> D-glucose-6-phosphate + D-Fructose  (cytosol_0)
   Genes: kb|g.26897.CDS.818

3. ATP:alpha-D-glucose-1-phosphate adenyltransferase, EC 2.7.7.27
   ATP + Glucose-1-phosphate <=> PPi + ADPglucose  (cytosol_0)
   Genes: (kb|g.26897.CDS.1147) and unknown gene

4. Maltodextrin glucosidase (maltotriose), EC 2.4.1.8, 3.2.1.20
   H2O + Amylotriose <=> D-Glucose + Maltose  (cytosol_0)
   Genes: (kb|g.26897.CDS.1257) or (kb|g.26897.CDS.602)

5. Amylomaltase (maltotriose), EC 2.4.1.25, 2.4.1.8, 3.2.1.20
   Maltose + Amylotriose <=> D-Glucose + Maltotetraose  (cytosol_0)
   Genes: (kb|g.26897.CDS.1744) or (kb|g.26897.CDS.378)

6. Amylomaltase (maltotetraose), EC 2.4.1.25, 2.4.1.8, 3.2.1.20
   Maltose + Maltotetraose <=> D-Glucose + Maltopentaose  (cytosol_0)
   Genes: (kb|g.26897.CDS.1744) or (kb|g.26897.CDS.378)

7. Amylomaltase (maltopentaose), EC 2.4.1.25, 2.4.1.8, 3.2.1.20
   Maltose + Maltopentaose <=> D-Glucose + Maltohexaose  (cytosol_0)
   Genes: (kb|g.26897.CDS.1744) or (kb|g.26897.CDS.378)

8. Maltose alpha-D-glucosylmutase, EC 5.4.99.16
   Maltose <=> TRHL  (cytosol_0)
   Genes: kb|g.26897.CDS.1486

9. alpha-D-Glucoside glucohydrolase, EC 3.2.1.20
   H2O + Maltose => 2 D-Glucose  (cytosol_0)
   Genes: ((kb|g.26897.CDS.1257) or (kb|g.26897.CDS.602)) or (kb|g.26897.CDS.1743) or (kb|g.26897.CDS.83)

10. 1,4-beta-D-Glucan glucohydrolase, EC 3.2.1.21, 3.2.1.74
   H2O + CELB => 2 D-Glucose  (cytosol_0)
   Genes: (kb|g.26897.CDS.400) or (kb|g.26897.CDS.1594) or (kb|g.26897.CDS.254)

11. beta-D-Glucoside glucohydrolase, EC 3.2.1.21
   H2O + CELB => 2 beta-D-Glucose  (cytosol_0)
   Genes: ((kb|g.26897.CDS.400) or (kb|g.26897.CDS.1594) or (kb|g.26897.CDS.254)) or (kb|g.26897.CDS.266)

Subsystem: Starch and sucrose metabolism